# Metabolic pathways - Streptomyces glaucescens (part 3 of 9)
KEGG pathway sgu01100
Organism: Streptomyces glaucescens (Prokaryotes > Bacteria > Actinomycetota > Streptomyces)
Projected from a reference pathway through KEGG orthologs, so not all of it need apply to this organism.

## Biotin biosynthesis, pimeloyl-ACP/CoA => biotin (module M00123, complete in this genome)
2. New starting compound: Pimeloyl-CoA <=> 8-Amino-7-oxononanoate. Pimeloyl-CoA + L-Alanine <=> 8-Amino-7-oxononanoate + CoA + CO2 (R03210, EC 2.3.1.47). Catalysed by 8-amino-7-oxononanoate synthase: SGLAU_04995.
3. 8-Amino-7-oxononanoate <=> 7,8-Diaminononanoate. S-Adenosyl-L-methionine + 8-Amino-7-oxononanoate <=> S-Adenosyl-4-methylthio-2-oxobutanoate + 7,8-Diaminononanoate (R03231, EC 2.6.1.62). Catalysed by adenosylmethionine---8-amino-7-oxononanoate aminotransferase: bioA (SGLAU_05005).
4. 7,8-Diaminononanoate <=> Dethiobiotin. ATP + 7,8-Diaminononanoate + CO2 <=> ADP + Orthophosphate + Dethiobiotin (R03182, EC 6.3.3.3). Catalysed by dethiobiotin synthetase: bioD (SGLAU_05010).
5. Dethiobiotin <=> Biotin. Dethiobiotin + Sulfur donor + 2 S-Adenosyl-L-methionine + 2 e- + 2 H+ <=> Biotin + 2 L-Methionine + 2 5'-Deoxyadenosine (R01078, EC 2.8.1.6). Catalysed by biotin synthase: bioB (SGLAU_05000).

## Methionine degradation (module M00035, complete in this genome)
1. L-Methionine <=> S-Adenosyl-L-methionine. Orthophosphate + Diphosphate + S-Adenosyl-L-methionine <=> ATP + L-Methionine + H2O (R00177, EC 2.5.1.6). Catalysed by S-adenosylmethionine synthetase: metK (SGLAU_05925).
2. S-Adenosyl-L-methionine <=> S-Adenosyl-L-homocysteine. S-Adenosyl-L-methionine + DNA cytosine <=> S-Adenosyl-L-homocysteine + 5-Methylcytosine in DNA (R04858, EC 2.1.1.37). Catalysed by DNA (cytosine-5)-methyltransferase 1: SGLAU_12995, SGLAU_13000, SGLAU_15595.
3. S-Adenosyl-L-homocysteine <=> L-Homocysteine. S-Adenosyl-L-homocysteine + H2O <=> Adenosine + L-Homocysteine (R00192, EC 3.13.2.1). Catalysed by adenosylhomocysteinase: ahcY (SGLAU_13740).
4. L-Serine + L-Homocysteine <=> L-Cystathionine. L-Serine + L-Homocysteine <=> L-Cystathionine + H2O (R01290, EC 4.2.1.22). Catalysed by cystathionine beta-synthase: cbs (SGLAU_14015).

## Adenine ribonucleotide biosynthesis, IMP => ADP,ATP (module M00049, complete in this genome)
1. IMP <=> N6-(1,2-Dicarboxyethyl)-AMP. GTP + IMP + L-Aspartate <=> GDP + Orthophosphate + N6-(1,2-Dicarboxyethyl)-AMP (R01135, EC 6.3.4.4). Catalysed by adenylosuccinate synthase: purA (SGLAU_18250).
2. N6-(1,2-Dicarboxyethyl)-AMP <=> AMP. N6-(1,2-Dicarboxyethyl)-AMP <=> Fumarate + AMP (R01083, EC 4.3.2.2). Catalysed by adenylosuccinate lyase: SGLAU_05060.
3. AMP <=> ADP. ATP + AMP <=> 2 ADP (R00127, EC 2.7.4.3). Catalysed by adenylate kinase: adk (SGLAU_20235).
4. ADP <=> ATP. ATP + NDP <=> ADP + Nucleoside triphosphate (R00331, EC 2.7.4.6). Catalysed by nucleoside-diphosphate kinase: ndk.

## Assimilatory sulfate reduction, sulfate => H2S (module M00176, complete in this genome)
1. Sulfate <=> Adenylyl sulfate. ATP + Sulfate <=> Diphosphate + Adenylyl sulfate (R00529, EC 2.7.7.4). Catalysed by sulfate adenylyltransferase subunit 1: cysNC (SGLAU_26240); sulfate adenylyltransferase subunit 2: mmcV (SGLAU_26245).
2. Adenylyl sulfate <=> 3'-Phosphoadenylyl sulfate. ATP + Adenylyl sulfate <=> ADP + 3'-Phosphoadenylyl sulfate (R00509, EC 2.7.1.25). Catalysed by adenylylsulfate kinase: SGLAU_26250.
3. 3'-Phosphoadenylyl sulfate <=> Sulfite. Thioredoxin + 3'-Phosphoadenylyl sulfate <=> Thioredoxin disulfide + Sulfite + Adenosine 3',5'-bisphosphate (R02021, EC 1.8.4.8). Catalysed by phosphoadenosine phosphosulfate reductase: cysH (SGLAU_26255).
4. Sulfite <=> Hydrogen sulfide. Hydrogen sulfide + 6 Oxidized ferredoxin + 3 H2O <=> Sulfite + 6 Reduced ferredoxin + 6 H+ (R00859, EC 1.8.7.1). Catalysed by sulfite reductase (ferredoxin): sir (SGLAU_26265).

## Glycine cleavage system (module M00621, complete in this genome)
1. Glycine + Lipoylprotein <=> [Protein]-S8-aminomethyldihydrolipoyllysine + CO2 (R03425, EC 1.4.4.2). Catalysed by glycine cleavage system P protein (glycine dehydrogenase): gcvP (SGLAU_05485).
2. [Protein]-S8-aminomethyldihydrolipoyllysine + Tetrahydrofolate <=> Dihydrolipoylprotein + 5,10-Methylenetetrahydrofolate + Ammonia (R04125, EC 2.1.2.10). Catalysed by glycine cleavage system T protein (aminomethyltransferase): gcvT (SGLAU_23485).
3. Dihydrolipoylprotein <=> Lipoylprotein. Dihydrolipoylprotein + NAD+ <=> Lipoylprotein + NADH + H+ (R03815, EC 1.8.1.4). Catalysed by dihydrolipoyl dehydrogenase: SGLAU_09950, lpdC.
4. From the substrate of step 2: Glycine + Tetrahydrofolate <=> Ammonia + 5,10-Methylenetetrahydrofolate. Glycine + Tetrahydrofolate + NAD+ <=> 5,10-Methylenetetrahydrofolate + Ammonia + CO2 + NADH + H+ (R01221, EC 1.4.1.27). Catalysed by glycine cleavage system P protein (glycine dehydrogenase): gcvP; dihydrolipoyl dehydrogenase: SGLAU_09950, lpdC; glycine cleavage system T protein (aminomethyltransferase): gcvT; glycine cleavage system H protein: gcvH (SGLAU_23480).

## Galactose degradation, Leloir pathway, galactose => alpha-D-glucose-1P (module M00632, complete in this genome)
1. D-Galactose <=> alpha-D-Galactose (R10619, EC 5.1.3.3). Catalysed by aldose 1-epimerase: SGLAU_10995, mro (SGLAU_11070), SGLAU_18165.
2. alpha-D-Galactose <=> alpha-D-Galactose 1-phosphate. ATP + alpha-D-Galactose <=> ADP + alpha-D-Galactose 1-phosphate (R01092, EC 2.7.1.6). Catalysed by galactokinase: galK (SGLAU_14295).
3. alpha-D-Galactose 1-phosphate + UDP-glucose <=> UDP-alpha-D-galactose + D-Glucose 1-phosphate. UDP-glucose + alpha-D-Galactose 1-phosphate <=> D-Glucose 1-phosphate + UDP-alpha-D-galactose (R00955, EC 2.7.7.12). Catalysed by UDPglucose--hexose-1-phosphate uridylyltransferase: galT (SGLAU_14305).
4. UDP-alpha-D-galactose <=> UDP-glucose. UDP-glucose <=> UDP-alpha-D-galactose (R00291, EC 5.1.3.2). Catalysed by UDP-glucose 4-epimerase: SGLAU_13580, galE (SGLAU_14300), SGLAU_19130, SGLAU_28225.

## Leucine biosynthesis, 2-oxoisovalerate => 2-oxoisocaproate (module M00432, complete in this genome)
1. 3-Methyl-2-oxobutanoic acid + Acetyl-CoA <=> alpha-Isopropylmalate. alpha-Isopropylmalate + CoA <=> Acetyl-CoA + 3-Methyl-2-oxobutanoic acid + H2O (R01213, EC 2.3.3.13). Catalysed by 2-isopropylmalate synthase: leuA (SGLAU_11510), SGLAU_23760.
2. alpha-Isopropylmalate => (2R,3S)-3-Isopropylmalate. alpha-Isopropylmalate <=> 2-Isopropylmaleate + H2O (R03968, EC 4.2.1.33). Catalysed by 3-isopropylmalate/(R)-2-methylmalate dehydratase large subunit: leuC (SGLAU_23910); 3-isopropylmalate/(R)-2-methylmalate dehydratase small subunit: leuD (SGLAU_23915). Then: (2R,3S)-3-Isopropylmalate <=> 2-Isopropylmaleate + H2O (R04001, EC 4.2.1.33). Catalysed by 3-isopropylmalate/(R)-2-methylmalate dehydratase large subunit: leuC; 3-isopropylmalate/(R)-2-methylmalate dehydratase small subunit: leuD.
3. (2R,3S)-3-Isopropylmalate <=> 4-Methyl-2-oxopentanoate. (2R,3S)-3-Isopropylmalate + NAD+ <=> (2S)-2-Isopropyl-3-oxosuccinate + NADH + H+ (R04426, EC 1.1.1.85). Catalysed by 3-isopropylmalate dehydrogenase: leuB (SGLAU_23725). Then: 4-Methyl-2-oxopentanoate + CO2 <=> (2S)-2-Isopropyl-3-oxosuccinate (R01652). Non-enzymatic.

## dTDP-L-Rha biosynthesis, Glc-1P => dTDP-L-Rha (module M00793, complete in this genome)
1. D-Glucose 1-phosphate <=> dTDP-glucose. dTTP + D-Glucose 1-phosphate <=> Diphosphate + dTDP-glucose (R02328, EC 2.7.7.24). Catalysed by glucose-1-phosphate thymidylyltransferase: gacA (SGLAU_00980), strD (SGLAU_01190).
2. dTDP-glucose <=> dTDP-4-oxo-6-deoxy-D-glucose. dTDP-glucose <=> dTDP-4-oxo-6-deoxy-D-glucose + H2O (R06513, EC 4.2.1.46). Catalysed by dTDP-glucose 4,6-dehydratase: gacB (SGLAU_00975), strE (SGLAU_01195), SGLAU_04690, SGLAU_04755.
3. dTDP-4-oxo-6-deoxy-D-glucose <=> dTDP-4-dehydro-beta-L-rhamnose (R06514, EC 5.1.3.13). Catalysed by dTDP-4-dehydrorhamnose 3,5-epimerase: strX (SGLAU_01125), strM (SGLAU_01205).
4. dTDP-4-dehydro-beta-L-rhamnose <=> dTDP-L-rhamnose. dTDP-L-rhamnose + NADP+ <=> dTDP-4-dehydro-beta-L-rhamnose + NADPH + H+ (R02777, EC 1.1.1.133). Catalysed by dTDP-4-dehydrorhamnose reductase: strL (SGLAU_01200).

## Lipoic acid biosynthesis, plants and bacteria, octanoyl-ACP => dihydrolipoyl-E2/H (module M00881, complete in this genome)
1. Octanoyl-[acp] <=> [Lipoyl-carrier protein E2]-N6-octanoyl-L-lysine. Octanoyl-[acp] + Lipoyl-carrier protein E2 <=> [Lipoyl-carrier protein E2]-N6-octanoyl-L-lysine + Acyl-carrier protein (R12427, EC 2.3.1.181). Catalysed by lipoyl(octanoyl) transferase: lipB (SGLAU_10015).
2. [Lipoyl-carrier protein E2]-N6-octanoyl-L-lysine <=> Enzyme N6-(dihydrolipoyl)lysine. [Lipoyl-carrier protein E2]-N6-octanoyl-L-lysine + [Fe-S] cluster scaffold protein carrying a [4Fe-4S]2+ cluster + 2 S-Adenosyl-L-methionine + 2 Reduced [2Fe-2S] ferredoxin + 8 H+ <=> Enzyme N6-(dihydrolipoyl)lysine + [Fe-S] cluster scaffold protein + 2 Hydrogen sulfide + 4 Fe2+ + 2 L-Methionine + 2 5'-Deoxyadenosine + 2 Oxidized [2Fe-2S] ferredoxin (R12423, EC 2.8.1.8). Catalysed by lipoyl synthase: lipA (SGLAU_10020).
3. From the substrate of step 1: Octanoyl-[acp] <=> [Glycine cleavage system H]-N6-octanoyl-L-lysine. Octanoyl-[acp] + Glycine cleavage system H <=> [Glycine cleavage system H]-N6-octanoyl-L-lysine + Acyl-carrier protein (R12428, EC 2.3.1.181). Catalysed by lipoyl(octanoyl) transferase: lipB.
4. [Glycine cleavage system H]-N6-octanoyl-L-lysine <=> Dihydrolipoylprotein. [Glycine cleavage system H]-N6-octanoyl-L-lysine + [Fe-S] cluster scaffold protein carrying a [4Fe-4S]2+ cluster + 2 S-Adenosyl-L-methionine + 2 Reduced [2Fe-2S] ferredoxin + 8 H+ <=> Dihydrolipoylprotein + [Fe-S] cluster scaffold protein + 2 Hydrogen sulfide + 4 Fe2+ + 2 L-Methionine + 2 5'-Deoxyadenosine + 2 Oxidized [2Fe-2S] ferredoxin (R12424, EC 2.8.1.8). Catalysed by lipoyl synthase: lipA.

## Proline metabolism (module M00972, complete in this genome)
1. L-Ornithine <=> L-Glutamate 5-semialdehyde. L-Ornithine + 2-Oxoglutarate <=> L-Glutamate 5-semialdehyde + L-Glutamate (R00667, EC 2.6.1.13). Catalysed by ornithine--oxo-acid transaminase: rocD1 (SGLAU_04890), rocD2 (SGLAU_20805), SGLAU_28310.
2. L-Glutamate 5-semialdehyde <=> (S)-1-Pyrroline-5-carboxylate. L-Glutamate 5-semialdehyde <=> (S)-1-Pyrroline-5-carboxylate + H2O (R03314). Non-enzymatic.
3. (S)-1-Pyrroline-5-carboxylate <=> L-Proline. L-Proline + NAD+ <=> (S)-1-Pyrroline-5-carboxylate + NADH + H+ (R01248, EC 1.5.1.2). Catalysed by pyrroline-5-carboxylate reductase: proC (SGLAU_19065). Alternatively: L-Proline + NADP+ <=> (S)-1-Pyrroline-5-carboxylate + NADPH + H+ (R01251, EC 1.5.1.2). Catalysed by pyrroline-5-carboxylate reductase: proC.
4. L-Proline <=> (S)-1-Pyrroline-5-carboxylate. L-Proline + Quinone <=> (S)-1-Pyrroline-5-carboxylate + Hydroquinone (R01253, EC 1.5.5.2). Catalysed by proline dehydrogenase: SGLAU_23700.

## Serine biosynthesis, glycerate-3P => serine (module M00020, complete in this genome)
1. 3-Phospho-D-glycerate <=> 3-Phosphonooxypyruvate. 3-Phospho-D-glycerate + NAD+ <=> 3-Phosphonooxypyruvate + NADH + H+ (R01513, EC 1.1.1.95). Catalysed by D-3-phosphoglycerate dehydrogenase / 2-oxoglutarate reductase: serA (SGLAU_23690).
2. 3-Phosphonooxypyruvate <=> O-Phospho-L-serine. O-Phospho-L-serine + 2-Oxoglutarate <=> 3-Phosphonooxypyruvate + L-Glutamate (R04173, EC 2.6.1.52). Catalysed by phosphoserine aminotransferase: serC (SGLAU_15160).
3. O-Phospho-L-serine <=> L-Serine. O-Phospho-L-serine + H2O <=> L-Serine + Orthophosphate (R00582, EC 3.1.3.3). Catalysed by phosphoserine phosphatase: serB (SGLAU_08005).

## C10-C20 isoprenoid biosynthesis, bacteria (module M00364, complete in this genome)
1. Dimethylallyl diphosphate + Isopentenyl diphosphate <=> Geranyl diphosphate. Dimethylallyl diphosphate + Isopentenyl diphosphate <=> Diphosphate + Geranyl diphosphate (R01658, EC 2.5.1.1). Catalysed by geranylgeranyl diphosphate synthase, type I: SGLAU_01560, SGLAU_22605, SGLAU_28285; geranylgeranyl diphosphate synthase, type II: SGLAU_17980.
2. Geranyl diphosphate + Isopentenyl diphosphate <=> trans,trans-Farnesyl diphosphate. Geranyl diphosphate + Isopentenyl diphosphate <=> Diphosphate + trans,trans-Farnesyl diphosphate (R02003, EC 2.5.1.10). Catalysed by geranylgeranyl diphosphate synthase, type I: SGLAU_01560, SGLAU_22605, SGLAU_28285; geranylgeranyl diphosphate synthase, type II: SGLAU_17980.
3. trans,trans-Farnesyl diphosphate + Isopentenyl diphosphate <=> Geranylgeranyl diphosphate. trans,trans-Farnesyl diphosphate + Isopentenyl diphosphate <=> Diphosphate + Geranylgeranyl diphosphate (R02061, EC 2.5.1.29). Catalysed by geranylgeranyl diphosphate synthase, type I: SGLAU_01560, SGLAU_22605, SGLAU_28285; geranylgeranyl diphosphate synthase, type II: SGLAU_17980.

## Proline biosynthesis, glutamate => proline (module M00015, complete in this genome)
1. L-Glutamate <=> L-Glutamyl 5-phosphate. ATP + L-Glutamate <=> ADP + L-Glutamyl 5-phosphate (R00239, EC 2.7.2.11). Catalysed by glutamate 5-kinase: proB (SGLAU_11835).
2. L-Glutamyl 5-phosphate <=> L-Glutamate 5-semialdehyde. L-Glutamate 5-semialdehyde + Orthophosphate + NADP+ <=> L-Glutamyl 5-phosphate + NADPH + H+ (R03313, EC 1.2.1.41). Catalysed by glutamate-5-semialdehyde dehydrogenase: proA (SGLAU_11825).
3. L-Glutamate 5-semialdehyde <=> (S)-1-Pyrroline-5-carboxylate. L-Glutamate 5-semialdehyde <=> (S)-1-Pyrroline-5-carboxylate + H2O (R03314). Non-enzymatic.
4. (S)-1-Pyrroline-5-carboxylate <=> L-Proline. Reaction R01251 (proC), as in step 3 of module M00972.

## Pyruvate oxidation, pyruvate => acetyl-CoA (module M00307, complete in this genome)
1. Pyruvate + Thiamin diphosphate => 2-(alpha-Hydroxyethyl)thiamine diphosphate. Pyruvate + Thiamin diphosphate <=> 2-(alpha-Hydroxyethyl)thiamine diphosphate + CO2 (R00014, EC 1.2.4.1, 2.2.1.6). Catalysed by pyruvate dehydrogenase E1 component: aceE1 (SGLAU_09970), aceE2 (SGLAU_10900); acetolactate synthase I/II/III large subunit: SGLAU_12620, ilvB; acetolactate synthase I/III small subunit: ilvH.
2. 2-(alpha-Hydroxyethyl)thiamine diphosphate + Enzyme N6-(lipoyl)lysine <=> [Dihydrolipoyllysine-residue acetyltransferase] S-acetyldihydrolipoyllysine + Thiamin diphosphate (R03270, EC 1.2.4.1). Catalysed by pyruvate dehydrogenase E1 component: aceE1, aceE2.
3. [Dihydrolipoyllysine-residue acetyltransferase] S-acetyldihydrolipoyllysine => Acetyl-CoA + Enzyme N6-(dihydrolipoyl)lysine. Acetyl-CoA + Enzyme N6-(dihydrolipoyl)lysine <=> CoA + [Dihydrolipoyllysine-residue acetyltransferase] S-acetyldihydrolipoyllysine (R02569, EC 2.3.1.12). Catalysed by pyruvate dehydrogenase E2 component (dihydrolipoyllysine-residue acetyltransferase): SGLAU_09955.
  Alternative to steps 1-3: Pyruvate <=> Acetyl-CoA. Pyruvate + CoA + NAD+ <=> Acetyl-CoA + CO2 + NADH + H+ (R00209, EC 1.2.1.104). Catalysed by pyruvate dehydrogenase E1 component: aceE1, aceE2; dihydrolipoyl dehydrogenase: SGLAU_09950, lpdC; pyruvate dehydrogenase E2 component (dihydrolipoyllysine-residue acetyltransferase): SGLAU_09955. Alternatively: 2 Reduced ferredoxin + Acetyl-CoA + CO2 + 2 H+ <=> 2 Oxidized ferredoxin + Pyruvate + CoA (R01196, EC 1.2.7.11). Catalysed by 2-oxoglutarate/2-oxoacid ferredoxin oxidoreductase subunit alpha: korA; 2-oxoglutarate/2-oxoacid ferredoxin oxidoreductase subunit beta: korB.
4. Enzyme N6-(dihydrolipoyl)lysine <=> Enzyme N6-(lipoyl)lysine. Reaction R07618 (SGLAU_09950, lpdC), as in step 6 of module M00009.

## Phosphatidylethanolamine (PE) biosynthesis, PA => PS => PE (module M00093, complete in this genome)
1. Phosphatidate <=> CDP-diacylglycerol. CTP + Phosphatidate <=> Diphosphate + CDP-diacylglycerol (R01799, EC 2.7.7.41). Catalysed by phosphatidate cytidylyltransferase: SGLAU_24265.
2. CDP-diacylglycerol <=> Phosphatidylserine. CDP-diacylglycerol + L-Serine <=> CMP + Phosphatidylserine (R01800, EC 2.7.8.8). Catalysed by CDP-diacylglycerol---serine O-phosphatidyltransferase: SGLAU_27225.
3. Phosphatidylserine <=> Phosphatidylethanolamine. Phosphatidylserine <=> Phosphatidylethanolamine + CO2 (R02055, EC 4.1.1.65). Catalysed by phosphatidylserine decarboxylase: psd (SGLAU_27230).

## GDP-Man biosynthesis, Fru-6P => GDP-Man (module M01000, complete in this genome)
1. D-Fructose 6-phosphate <=> D-Mannose 6-phosphate. D-Mannose 6-phosphate <=> D-Fructose 6-phosphate (R00772, EC 5.3.1.8). Catalysed by mannose-6-phosphate isomerase: SGLAU_13750, SGLAU_31110.
2. D-Mannose 6-phosphate <=> D-Mannose 1-phosphate (R01818, EC 5.4.2.8). Catalysed by phosphomannomutase: xanA (SGLAU_13765), SGLAU_21180; mannose-1-phosphate guanylyltransferase / phosphomannomutase: SGLAU_05535.
3. D-Mannose 1-phosphate <=> GDP-mannose. GTP + D-Mannose 1-phosphate <=> Diphosphate + GDP-mannose (R00885, EC 2.7.7.13). Catalysed by mannose-1-phosphate guanylyltransferase: SGLAU_13815; mannose-1-phosphate guanylyltransferase / phosphomannomutase: SGLAU_05535.

## GABA biosynthesis, eukaryotes, putrescine => GABA (module M00135, complete in this genome)
1. Putrescine <=> N-Acetylputrescine. Reaction R01156. No gene is listed for this step.
2. N-Acetylputrescine <=> N4-Acetylaminobutanal. N-Acetylputrescine + H2O + Oxygen <=> N4-Acetylaminobutanal + Ammonia + Hydrogen peroxide (R04025, EC 1.4.3.4). Catalysed by monoamine oxidase: SGLAU_30855.
3. N4-Acetylaminobutanal <=> 4-Acetamidobutanoate. N4-Acetylaminobutanal + NAD+ + H2O <=> 4-Acetamidobutanoate + NADH + H+ (R05050, EC 1.2.1.3). Catalysed by aldehyde dehydrogenase (NAD+): dhaS (SGLAU_07480), SGLAU_18730, SGLAU_21165.
4. 4-Acetamidobutanoate <=> 4-Aminobutanoate. Reaction R01987. No gene is listed for this step.

## Phosphate acetyltransferase-acetate kinase pathway, acetyl-CoA => acetate (module M00579, complete in this genome)
1. Acetyl-CoA <=> Acetyl phosphate. Acetyl-CoA + Orthophosphate <=> CoA + Acetyl phosphate (R00230, EC 2.3.1.8). Catalysed by phosphate acetyltransferase: pta (SGLAU_23310).
2. Acetyl phosphate <=> Acetate. ATP + Acetate <=> ADP + Acetyl phosphate (R00315, EC 2.7.2.1). Catalysed by acetate kinase: ackA (SGLAU_23305).

## Reductive citrate cycle (Arnon-Buchanan cycle) (module M00173, partly present)
1. Acetyl-CoA <=> Pyruvate. Reaction R01196 (korA, korB), as in the alternative to steps 1-3 of module M00307.
2. Pyruvate <=> Phosphoenolpyruvate. ATP + Pyruvate + Orthophosphate <=> AMP + Phosphoenolpyruvate + Diphosphate (R00206, EC 2.7.9.1). Catalysed by pyruvate, orthophosphate dikinase: SGLAU_11390.
3. Phosphoenolpyruvate <=> Oxaloacetate. Orthophosphate + Oxaloacetate <=> H2O + Phosphoenolpyruvate + CO2 (R00345, EC 4.1.1.31). Catalysed by phosphoenolpyruvate carboxylase: ppc (SGLAU_14260).
  Alternative to steps 2-3: Pyruvate <=> Oxaloacetate. ATP + Pyruvate + HCO3- <=> ADP + Orthophosphate + Oxaloacetate (R00344, EC 6.4.1.1). Catalysed by pyruvate carboxylase: pyc-1 (SGLAU_29705).
4. Oxaloacetate <=> (S)-Malate. Reaction R00342 (mdh), as in step 10 of module M00009.
5. (S)-Malate <=> Fumarate. Reaction R01082 (fumB, fumC), as in step 9 of module M00009.
6. Fumarate <=> Succinate. Reaction R02164 (sdhA, SGLAU_21850, SGLAU_29310, sdhB, SGLAU_21845, SGLAU_29315, SGLAU_20910, SGLAU_29305, SGLAU_20905), as in step 8 of module M00009.
7. Succinate <=> Succinyl-CoA. Reaction R00405 (sucD, sucC1), as in step 7 of module M00009.
8. Succinyl-CoA <=> 2-Oxoglutarate. Reaction R01197 (korA, korB), as in the alternative to steps 4-5 of module M00009.
9. 2-Oxoglutarate <=> Isocitrate. Reaction R00267 (SGLAU_28745), as in step 3 of module M00009.
10. Isocitrate <=> cis-Aconitate. Reaction R01900 (SGLAU_25705), as in step 2 of module M00009.
11. cis-Aconitate <=> Citrate. Reaction R01325 (SGLAU_25705), as in step 2 of module M00009.
12. Citrate <=> (3S)-Citryl-CoA. Reaction R01322. No gene is listed for this step.
13. (3S)-Citryl-CoA <=> Oxaloacetate + Acetyl-CoA. Reaction R00354. No gene is listed for this step.

## Cobalamin biosynthesis, anaerobic, uroporphyrinogen III => sirohydrochlorin => cobyrinate a,c-diamide (module M00924, partly present)
1. Uroporphyrinogen III <=> Precorrin 2. Reaction R03194 (SGLAU_06355, SGLAU_19175), as in step 6 of module M00846.
2. Precorrin 2 <=> Sirohydrochlorin. Reaction R03947 (SGLAU_06355), as in step 7 of module M00846.
3. Sirohydrochlorin <=> Cobalt-sirohydrochlorin. Sirohydrochlorin + Cobalt ion <=> Cobalt-sirohydrochlorin + 2 H+ (R05807, EC 4.99.1.3). Catalysed by sirohydrochlorin cobaltochelatase: cbiX (SGLAU_08285).
4. Cobalt-sirohydrochlorin <=> Cobalt-factor III. Cobalt-sirohydrochlorin + S-Adenosyl-L-methionine <=> Cobalt-factor III + S-Adenosyl-L-homocysteine (R05808, EC 2.1.1.151). Catalysed by precorrin-2/cobalt-factor-2 C20-methyltransferase: SGLAU_08255.
5. Cobalt-factor III <=> Cobalt-precorrin 4. S-Adenosyl-L-methionine + Cobalt-factor III + Reduced acceptor <=> S-Adenosyl-L-homocysteine + Cobalt-precorrin 4 + Acceptor (R11580, EC 2.1.1.272). Catalysed by cobalt-precorrin 5A hydrolase / cobalt-factor III methyltransferase / precorrin-3B C17-methyltransferase: SGLAU_08275.
6. Cobalt-precorrin 4 <=> Cobalt-precorrin 5A. Cobalt-precorrin 4 + S-Adenosyl-L-methionine <=> Cobalt-precorrin 5A + S-Adenosyl-L-homocysteine (R05810, EC 2.1.1.271). Catalysed by precorrin-4/cobalt-precorrin-4 C11-methyltransferase: SGLAU_08265.
7. Cobalt-precorrin 5A <=> Cobalt-precorrin 5B. Cobalt-precorrin 5A + H2O <=> Cobalt-precorrin 5B + Acetaldehyde (R07772, EC 3.7.1.12). Catalysed by cobalt-precorrin 5A hydrolase / cobalt-factor III methyltransferase / precorrin-3B C17-methyltransferase: SGLAU_08275.
8. Cobalt-precorrin 5B <=> Cobalt-precorrin 6. Reaction R07773. No gene is listed for this step.
9. Cobalt-precorrin 6 <=> Cobalt-dihydro-precorrin 6. Cobalt-precorrin 6 + NADH + H+ <=> Cobalt-dihydro-precorrin 6 + NAD+ (R05812, EC 1.3.1.106). Catalysed by precorrin-6A/cobalt-precorrin-6A reductase: cobK (SGLAU_28555).
10. Cobalt-dihydro-precorrin 6 <=> Cobalt-precorrin 7. Cobalt-dihydro-precorrin 6 + S-Adenosyl-L-methionine <=> Cobalt-precorrin 7 + S-Adenosyl-L-homocysteine + CO2 (R07774, EC 2.1.1.196). Catalysed by precorrin-6B C5,15-methyltransferase / cobalt-precorrin-6B C5,C15-methyltransferase: SGLAU_06365, SGLAU_08270.
11. Cobalt-precorrin 7 <=> Cobalt-precorrin 8. Cobalt-precorrin 7 + S-Adenosyl-L-methionine <=> Cobalt-precorrin 8 + S-Adenosyl-L-homocysteine (R07775, EC 2.1.1.289). Catalysed by precorrin-6B C5,15-methyltransferase / cobalt-precorrin-6B C5,C15-methyltransferase: SGLAU_06365, SGLAU_08270.
12. Cobalt-precorrin 8 <=> Cobyrinate (R05814, EC 5.4.99.60). Catalysed by precorrin-8X/cobalt-precorrin-8 methylmutase: SGLAU_08280.
13. Cobyrinate <=> Cob(II)yrinate a,c diamide. Cobyrinate + 2 L-Glutamine + 2 ATP + 2 H2O <=> Cob(II)yrinate a,c diamide + 2 L-Glutamate + 2 ADP + 2 Orthophosphate (R05815, EC 6.3.5.11). Catalysed by cobyrinic acid a,c-diamide synthase: cobB (SGLAU_08250).

## Tetrahydrofolate biosynthesis, GTP => THF (module M00126, partly present)
1. GTP <=> Formamidopyrimidine nucleoside triphosphate. GTP + H2O <=> Formamidopyrimidine nucleoside triphosphate (R00428, EC 3.5.4.16). Catalysed by GTP cyclohydrolase IA: folE (SGLAU_18790), SGLAU_31030.
2. Formamidopyrimidine nucleoside triphosphate <=> 2,5-Diaminopyrimidine nucleoside triphosphate. Formamidopyrimidine nucleoside triphosphate + H2O <=> 2,5-Diaminopyrimidine nucleoside triphosphate + Formate (R05046, EC 3.5.4.16). Catalysed by GTP cyclohydrolase IA: folE, SGLAU_31030.
3. 2,5-Diaminopyrimidine nucleoside triphosphate <=> 2,5-Diamino-6-(5'-triphosphoryl-3',4'-trihydroxy-2'-oxopentyl)-amino-4-oxopyrimidine (R05048, EC 3.5.4.16). Catalysed by GTP cyclohydrolase IA: folE, SGLAU_31030.
4. 2,5-Diamino-6-(5'-triphosphoryl-3',4'-trihydroxy-2'-oxopentyl)-amino-4-oxopyrimidine <=> 7,8-Dihydroneopterin 3'-triphosphate. 7,8-Dihydroneopterin 3'-triphosphate + H2O <=> 2,5-Diamino-6-(5'-triphosphoryl-3',4'-trihydroxy-2'-oxopentyl)-amino-4-oxopyrimidine (R04639, EC 3.5.4.16). Catalysed by GTP cyclohydrolase IA: folE, SGLAU_31030.
5. 7,8-Dihydroneopterin 3'-triphosphate <=> Dihydroneopterin phosphate. Reaction R04638. No gene is listed for this step.
6. Dihydroneopterin phosphate <=> 7,8-Dihydroneopterin. Reaction R04621. No gene is listed for this step.
  Alternative to steps 5-6: 7,8-Dihydroneopterin 3'-triphosphate <=> 7,8-Dihydroneopterin. 7,8-Dihydroneopterin 3'-triphosphate + 3 H2O <=> 7,8-Dihydroneopterin + 3 Orthophosphate (R04620, EC 3.1.3.1). Catalysed by alkaline phosphatase D: SGLAU_05130, pld (SGLAU_09380), phoD1 (SGLAU_10330), phoD2 (SGLAU_27780).
7. 7,8-Dihydroneopterin <=> 6-(Hydroxymethyl)-7,8-dihydropterin. 7,8-Dihydroneopterin <=> Glycolaldehyde + 6-(Hydroxymethyl)-7,8-dihydropterin (R03504, EC 4.1.2.25). Catalysed by 7,8-dihydroneopterin aldolase/epimerase/oxygenase: folB (SGLAU_18805).
8. 6-(Hydroxymethyl)-7,8-dihydropterin <=> 6-Hydroxymethyl-7,8-dihydropterin diphosphate. ATP + 6-(Hydroxymethyl)-7,8-dihydropterin <=> AMP + 6-Hydroxymethyl-7,8-dihydropterin diphosphate (R03503, EC 2.7.6.3). Catalysed by 2-amino-4-hydroxy-6-hydroxymethyldihydropteridine diphosphokinase: SGLAU_18800.
9. From the product of step 7: 6-(Hydroxymethyl)-7,8-dihydropterin <=> Dihydropteroate. 6-(Hydroxymethyl)-7,8-dihydropterin + 4-Aminobenzoate <=> Dihydropteroate + H2O (R03066, EC 2.5.1.15). Catalysed by dihydropteroate synthase: SGLAU_18815, folP2 (SGLAU_22025).
10. From the product of step 8: 6-Hydroxymethyl-7,8-dihydropterin diphosphate <=> Dihydropteroate. 6-Hydroxymethyl-7,8-dihydropterin diphosphate + 4-Aminobenzoate <=> Diphosphate + Dihydropteroate (R03067, EC 2.5.1.15). Catalysed by dihydropteroate synthase: SGLAU_18815, folP2.
11. Dihydropteroate <=> Dihydrofolate. ATP + Dihydropteroate + L-Glutamate <=> ADP + Orthophosphate + Dihydrofolate (R02237, EC 6.3.2.12, 6.3.2.17). Catalysed by dihydrofolate synthase / folylpolyglutamate synthase: SGLAU_11915.
12. Dihydrofolate <=> Tetrahydrofolate. Reaction R00936 or R00939. No gene is listed for this step.

## Cobalamin biosynthesis, aerobic, uroporphyrinogen III => precorrin 2 => cobyrinate a,c-diamide (module M00925, partly present)
1. Uroporphyrinogen III <=> Precorrin 2. Reaction R03194 (SGLAU_06355, SGLAU_19175), as in step 6 of module M00846.
2. Precorrin 2 <=> Precorrin 3A. S-Adenosyl-L-methionine + Precorrin 2 <=> S-Adenosyl-L-homocysteine + Precorrin 3A + H+ (R03948, EC 2.1.1.130). Catalysed by precorrin-2/cobalt-factor-2 C20-methyltransferase: SGLAU_08255.
3. Precorrin 3A <=> Precorrin 3B. Reaction R05217. No gene is listed for this step.
4. Precorrin 3B <=> Precorrin 4. S-Adenosyl-L-methionine + Precorrin 3B <=> S-Adenosyl-L-homocysteine + Precorrin 4 (R05180, EC 2.1.1.131). Catalysed by cobalt-precorrin 5A hydrolase / cobalt-factor III methyltransferase / precorrin-3B C17-methyltransferase: SGLAU_08275.
5. Precorrin 4 <=> Precorrin 5. S-Adenosyl-L-methionine + Precorrin 4 <=> S-Adenosyl-L-homocysteine + Precorrin 5 (R05181, EC 2.1.1.133). Catalysed by precorrin-4/cobalt-precorrin-4 C11-methyltransferase: SGLAU_08265.
6. Precorrin 5 <=> Precorrin 6X. Precorrin 6X + Acetate + S-Adenosyl-L-homocysteine <=> Precorrin 5 + S-Adenosyl-L-methionine + H2O (R05219, EC 2.1.1.152). Catalysed by precorrin-6A synthase: cobF (SGLAU_28590).
7. Precorrin 6X <=> Precorrin 6Y. Precorrin 6Y + NADP+ <=> Precorrin 6X + NADPH + H+ (R05150, EC 1.3.1.54). Catalysed by precorrin-6A/cobalt-precorrin-6A reductase: cobK.
8. Precorrin 6Y <=> Precorrin 8X. 2 S-Adenosyl-L-methionine + Precorrin 6Y <=> 2 S-Adenosyl-L-homocysteine + Precorrin 8X + CO2 (R05149, EC 2.1.1.132). Catalysed by precorrin-6B C5,15-methyltransferase / cobalt-precorrin-6B C5,C15-methyltransferase: SGLAU_06365, SGLAU_08270.
9. Precorrin 8X <=> Hydrogenobyrinate (R05177, EC 5.4.99.61). Catalysed by precorrin-8X/cobalt-precorrin-8 methylmutase: SGLAU_08280.
10. Hydrogenobyrinate <=> Hydrogenobyrinate a,c diamide. Hydrogenobyrinate + 2 L-Glutamine + 2 ATP + 2 H2O <=> Hydrogenobyrinate a,c diamide + 2 Orthophosphate + 2 L-Glutamate + 2 ADP (R05224, EC 6.3.5.9). Catalysed by cobyrinic acid a,c-diamide synthase: cobB.
11. Hydrogenobyrinate a,c diamide <=> Cob(II)yrinate a,c diamide. Hydrogenobyrinate a,c diamide + Cobalt ion + ATP + H2O <=> Cob(II)yrinate a,c diamide + Orthophosphate + ADP + H+ (R05227, EC 6.6.1.2). Catalysed by cobaltochelatase CobN: cobN (SGLAU_08235).

## Heme biosynthesis, plants and bacteria, glutamate => heme (module M00121, partly present)
1. L-Glutamate <=> L-Glutamyl-tRNA(Glu). tRNA(Glu) + L-Glutamate + ATP <=> L-Glutamyl-tRNA(Glu) + Diphosphate + AMP (R05578, EC 6.1.1.17). Catalysed by glutamyl-tRNA synthetase: gltX (SGLAU_23870).
2. L-Glutamyl-tRNA(Glu) <=> (S)-4-Amino-5-oxopentanoate. Reaction R04109 (hemA), as in step 1 of module M00926.
3. (S)-4-Amino-5-oxopentanoate <=> 5-Aminolevulinate. Reaction R02272 (hemL), as in step 2 of module M00926.
4. 5-Aminolevulinate <=> Porphobilinogen. Reaction R00036 (hemB), as in step 3 of module M00926.
5. Porphobilinogen <=> Hydroxymethylbilane. Reaction R00084 (hemC2, hemC1), as in step 4 of module M00926.
6. Hydroxymethylbilane <=> Uroporphyrinogen III. Reaction R03165 (SGLAU_13395, SGLAU_19175), as in step 5 of module M00926.
7. Uroporphyrinogen III <=> Coproporphyrinogen III. Reaction R03197 (hemE), as in step 6 of module M00926.
8. Coproporphyrinogen III <=> Protoporphyrinogen IX. Reaction R03220 or R06895. No gene is listed for this step.
9. Protoporphyrinogen IX <=> Protoporphyrin. Protoporphyrinogen IX + 3 Oxygen <=> Protoporphyrin + 3 Hydrogen peroxide (R03222, EC 1.3.3.4). Catalysed by protoporphyrinogen/coproporphyrinogen III oxidase: SGLAU_25830.
10. Protoporphyrin <=> Heme. Protoporphyrin + Fe2+ <=> Heme + 2 H+ (R00310, EC 4.98.1.1). Catalysed by protoporphyrin/coproporphyrin ferrochelatase: hemH.

## Lysine degradation, bacteria, L-lysine => glutarate => succinate/acetyl-CoA (module M00957, partly present)
1. L-Lysine <=> 5-Aminopentanamide. L-Lysine + Oxygen <=> 5-Aminopentanamide + CO2 + H2O (R00449, EC 1.13.12.2). Catalysed by lysine 2-monooxygenase: SGLAU_05850.
2. 5-Aminopentanamide <=> 5-Aminopentanoate. 5-Aminopentanamide + H2O <=> 5-Aminopentanoate + Ammonia (R02273, EC 3.5.1.30). Catalysed by 5-aminopentanamidase: SGLAU_05855.
3. 5-Aminopentanoate <=> 5-Oxopentanoate. 5-Aminopentanoate + 2-Oxoglutarate <=> 5-Oxopentanoate + L-Glutamate (R02274, EC 2.6.1.48). Catalysed by 4-aminobutyrate aminotransferase / (S)-3-amino-2-methylpropionate transaminase / 5-aminovalerate transaminase: gabT (SGLAU_24430).
4. 5-Oxopentanoate <=> Glutarate. 5-Oxopentanoate + NAD+ + H2O <=> Glutarate + NADH + H+ (R02401, EC 1.2.1.20). Catalysed by succinate-semialdehyde dehydrogenase / glutarate-semialdehyde dehydrogenase: gabD1 (SGLAU_04810), SGLAU_20545.
5. Glutarate + 2-Oxoglutarate <=> (S)-2-Hydroxyglutarate + Succinate. Reaction R12216. No gene is listed for this step.
6. (S)-2-Hydroxyglutarate <=> 2-Oxoglutarate. (S)-2-Hydroxyglutarate + Quinone <=> 2-Oxoglutarate + Hydroquinone (R12217, EC 1.1.5.13). Catalysed by (S)-2-hydroxyglutarate dehydrogenase: SGLAU_16150.
7. From the product of step 4: Glutarate <=> Glutaryl-CoA. Reaction R13035. No gene is listed for this step.
8. Glutaryl-CoA <=> Crotonoyl-CoA. Glutaryl-CoA + Electron-transferring flavoprotein <=> Crotonoyl-CoA + Reduced electron-transferring flavoprotein + CO2 (R02488, EC 1.3.8.6). Catalysed by glutaryl-CoA dehydrogenase: SGLAU_07725.
9. Crotonoyl-CoA <=> (S)-3-Hydroxybutanoyl-CoA. Reaction R03026 (SGLAU_15105, SGLAU_23430, SGLAU_28150), as in step 26 of module M00087.
10. (S)-3-Hydroxybutanoyl-CoA <=> Acetoacetyl-CoA. Reaction R01975 (SGLAU_28150), as in step 27 of module M00087.
